# Cardiolipin Biosynthesis CL(18:1(11Z)/18:2(9Z,12Z)/22:5(4Z,7Z,10Z,13Z,16Z)/22:5(4Z,7Z,10Z,13Z,16Z)) (SMP0094174, PW095195)

Organism: Rattus norvegicus
Category: Metabolite Pathway / Metabolic

## Description
Cardiolipin (CL) is an important component of the inner mitochondrial membrane where it constitutes about 20% of the total lipid composition. It is essential for the optimal function of numerous enzymes that are involved in mitochondrial energy metabolism (Wikipedia). Cardiolipin biosynthesis occurs mainly in the mitochondria, but there also exists an alternative synthesis route for CDP-diacylglycerol that takes place in the endoplasmic reticulum. This second route may supplement this pathway. All membrane-localized enzymes are coloured dark green in the image. First, dihydroxyacetone phosphate (or glycerone phosphate) from glycolysis is used by the cytosolic enzyme glycerol-3-phosphate dehydrogenase [NAD(+)] to synthesize sn-glycerol 3-phosphate. Second, the mitochondrial outer membrane enzyme glycerol-3-phosphate acyltransferase esterifies an acyl-group to the sn-1 position of sn-glycerol 3-phosphate to form 1-acyl-sn-glycerol 3-phosphate (lysophosphatidic acid or LPA). Third, the enzyme 1-acyl-sn-glycerol-3-phosphate acyltransferase converts LPA into phosphatidic acid (PA or 1,2-diacyl-sn-glycerol 3-phosphate) by esterifying an acyl-group to the sn-2 position of the glycerol backbone. PA is then transferred to the inner mitochondrial membrane to continue cardiolipin synthesis. Fourth, magnesium-dependent phosphatidate cytidylyltransferase catalyzes the conversion of PA into CDP-diacylglycerol. Fifth, CDP-diacylglycerol--glycerol-3-phosphate 3-phosphatidyltransferase synthesizes phosphatidylglycerophosphate (PGP). Sixth, phosphatidylglycerophosphatase and protein-tyrosine phosphatase dephosphorylates PGP to form phosphatidylglycerol (PG). Last, cardiolipin synthase catalyzes the synthesis of cardiolipin by transferring a phosphatidyl group from a second CDP-diacylglycerol to PG. It requires a divalent metal cation cofactor.

## Proteins
Phosphatidate cytidylyltransferase (Cds2, G3V8W2); Phosphatidylglycerophosphatase and protein-tyrosine phosphatase 1 (Ptpmt1, G3V7B6); CDP-diacylglycerol--glycerol-3-phosphate 3-phosphatidyltransferase (Pgs1, D4A5W8); Cardiolipin synthase (CMP-forming) (Crls1, Q5U2V5); Glycerol-3-phosphate dehydrogenase [NAD(+)] (Gpd1l, D3ZAP9); Glycerol-3-phosphate acyltransferase 2, mitochondrial (Gpat2, D3ZI76); 1-acylglycerol-3-phosphate O-acyltransferase 1

## Metabolites
CDP-DG(18:1(11Z)/18:2(9Z,12Z)); CDP-DG(22:5(4Z,7Z,10Z,13Z,16Z)/22:5(4Z,7Z,10Z,13Z,16Z)); CL(18:1(11Z)/18:2(9Z,12Z)/22:5(4Z,7Z,10Z,13Z,16Z)/22:5(4Z,7Z,10Z,13Z,16Z)); Coenzyme A; Cytidine monophosphate; Cytidine triphosphate; Dihydroxyacetone phosphate; Glycerol 3-phosphate; Hydrogen Ion; LPA(18:1(11Z)/0:0); Linoleoyl-CoA; NAD; NADH; PA(18:1(11Z)/18:2(9Z,12Z)); PG(18:1(11Z)/18:2(9Z,12Z)); PGP(18:1(11Z)/18:2(9Z,12Z)); Phosphate; Pyrophosphate; Water; cis-Vaccenoyl-CoA

## Reactions and transport
1. NADH + Dihydroxyacetone phosphate + Hydrogen Ion => NAD + Glycerol 3-phosphate; enzyme: Glycerol-3-phosphate dehydrogenase [NAD(+)], cytoplasmic (Gpd1l)
2. Glycerol 3-phosphate + cis-Vaccenoyl-CoA => Coenzyme A + LPA(18:1(11Z)/0:0); enzyme: Glycerol-3-phosphate acyltransferase 2, mitochondrial (Gpat2)
3. Linoleoyl-CoA + LPA(18:1(11Z)/0:0) => Coenzyme A + PA(18:1(11Z)/18:2(9Z,12Z)); enzyme: 1-acylglycerol-3-phosphate O-acyltransferase 1
4. Transport: PA(18:1(11Z)/18:2(9Z,12Z)) [Mitochondrial Outer Membrane] => PA(18:1(11Z)/18:2(9Z,12Z)) [Mitochondrial Inner Membrane]
5. PA(18:1(11Z)/18:2(9Z,12Z)) + Cytidine triphosphate => CDP-DG(18:1(11Z)/18:2(9Z,12Z)) + Pyrophosphate; enzyme: Phosphatidate cytidylyltransferase (Cds2); EC 2.7.7.41
6. CDP-DG(18:1(11Z)/18:2(9Z,12Z)) + Glycerol 3-phosphate => Cytidine monophosphate + PGP(18:1(11Z)/18:2(9Z,12Z)); enzyme: CDP-diacylglycerol--glycerol-3-phosphate 3-phosphatidyltransferase (Pgs1); EC 2.7.8.5
7. PGP(18:1(11Z)/18:2(9Z,12Z)) + Water => PG(18:1(11Z)/18:2(9Z,12Z)) + Phosphate; enzyme: Phosphatidylglycerophosphatase and protein-tyrosine phosphatase 1 (Ptpmt1)
8. CDP-DG(22:5(4Z,7Z,10Z,13Z,16Z)/22:5(4Z,7Z,10Z,13Z,16Z)) + PG(18:1(11Z)/18:2(9Z,12Z)) => Cytidine monophosphate + CL(18:1(11Z)/18:2(9Z,12Z)/22:5(4Z,7Z,10Z,13Z,16Z)/22:5(4Z,7Z,10Z,13Z,16Z)); enzyme: Cardiolipin synthase (CMP-forming) (Crls1)

## Linked pathways
Glycolysis via Dihydroxyacetone phosphate

## References
PMID 15057822, PMID 22673903, PMID 15489334, PMID 15632090